One subsystem of AGORA2 Enterococcus faecium Com12, a genome-scale metabolic model of Enterococcus faecium Com12, version 2.01: 35 reactions and 34 genes.

- Aldophosphamide + H+ + NADH <-> Alcophosphamide + NAD+ in the cytosol. alcophosphamide:NAD+ oxidoreductase, encoded by WP_002313980.1 or EFVG_RS13375 or WP_002292500.1 or EFVG_RS11950.
- H2O + NAD+ + o-Formylbenzoic acid <-> 2 H+ + NADH + Phthalate in the cytosol. 2-carboxybenzaldehyde dehydrogenase, encoded by WP_002313336.1 or EFVG_RS04790.
- H+ + 2,3,5-Trichloro-cis,cis-muconate <-> Hydrochloric Acid + 2,5-Dichloro-carboxymethylenebut-2-en-4-olide in the cytosol. 2-chloro-2,5-dihydro-5-oxofuran-2-acetate lyase, encoded by WP_002314343.1 or WP_002314426.1 or WP_025477051.1.
- 3-Chloro-cis,cis-muconate + H+ <-> Hydrochloric Acid + 4-Carboxymethylenebut-2-en-4-olide in the cytosol. 3-Chloro-cis,cis-muconate cycloisomerisation, encoded by WP_002314426.1 or WP_025477051.1 or WP_002314343.1.
- Hydrochloric Acid + trans-2-Chlorodienelactone <-> 2,5-Dichloro-cis,cis-muconate + H+ in the cytosol. 2,5-Dichloro-cis,cis-muconate synthase, encoded by WP_002314343.1 or WP_002314426.1 or WP_025477051.1.
- Dichloromethane + H2O <-> 2 Hydrochloric Acid + formaldehyde in the cytosol. Dichloromethane chloride-lyase (chloride-hydrolysing), encoded by WP_002314142.1 or EFVG_RS14035.
- formaldehyde + Mycothiol + NAD+ <-> H+ + NADH + S-Formylmycothiol in the cytosol. formaldehyde:NAD+ oxidoreductase (mycothiol-formylating), encoded by WP_002313336.1 or EFVG_RS04790.
- cis-3-Chloro-2-propene-1-ol + NAD+ <-> cis-3-Chloroallyl aldehyde + H+ + NADH in the cytosol. cis-3-Chloro-2-propene-1-ol:NAD+ oxidoreductase, encoded by WP_002313980.1 or WP_002292500.1 or EFVG_RS11950 or EFVG_RS13375.
- Cyclopropylmelamine + H2O + H+ <-> N-Cyclopropylammeline + Ammonium in the cytosol. Cyromazine hydrolase, encoded by EFVG_RS09760.
- N-Cyclopropylammeline + H2O + H+ <-> N-Cyclopropylammelide + Ammonium in the cytosol. N-Cyclopropylammeline Hydrolase, encoded by EFVG_RS09760.
- N-Cyclopropylammelide + H2O + H+ <-> Cyanuric acid + Cyclopropylamine in the cytosol. N-Cyclopropylammelide Hydrolase, encoded by EFVG_RS09760.
- 5,6-Dihydro-5-fluorouracil + H2O <-> alpha-Fluoro-beta-ureidopropionic acid + H+ in the cytosol. 5,6-dihydro-5-fluorouracil amidohydrolase, encoded by EFVG_RS14690.
- 5-Deoxy-5-fluorocytidine + H2O + H+ <-> 5-Deoxy-5-fluorouridine + Ammonium in the cytosol. 5-deoxy-5-fluorocytidine aminohydrolase, encoded by EFVG_RS15055.
- N-Formimino-L-aspartate <-> H2O + Imidazolone acetate in the cytosol. N-Formimino-L-aspartate hydroxylase, encoded by EFVG_RS08840.
- 2-Fluoro-cis,cis-muconate + H+ <-> 5-Fluoromuconolactone in the cytosol. 5-fluoromuconolactone lyase (decyclizing), encoded by WP_002314343.1 or WP_002314426.1 or WP_025477051.1.
- 5-Fluorouracil + H+ + 5-Phospho-alpha-D-ribose 1-diphosphate <-> 5-Fluorouridine monophosphate + Diphosphate in the cytosol. 5-fluorouridine monophosphate:diphosphate phospho-alpha-D-ribosyl-transferase, encoded by EFVG_RS09925 or WP_002313844.1.
- H2O + 2-(2-Hydroxyphenyl)benzenesulfinate <-> 2-Hydroxybiphenyl + H+ + Sulfite in the cytosol. 2-hydroxybiphenyl-2-sulfinate sulfohydrolase, encoded by WP_002306719.1.
- epsilon-Caprolactam + H2O <-> 6-Aminohexanoate in the cytosol. 2-Hydroxy-cyclohexan-1-one amidohydrolase, encoded by EFVG_RS08840.
- Chloral Hydrate + H+ + NADH -> Trichloroethanol + H2O + NAD+ in the cytosol. Trichloroethanol:NAD+ Oxidoreductase (EC 1.1.1.1), encoded by WP_002313980.1 or WP_002292500.1 or EFVG_RS13375 or EFVG_RS11950.
- 2-Hydroxy-4-hydroxymethyl-benzaldehyde + H2O + NAD+ <-> 4-Hydroxymethylsalicylate + 2 H+ + NADH in the cytosol. 4-Hydroxymethylsalicylaldehyde: NAD+ Oxidoreductase, encoded by WP_002313336.1 or EFVG_RS04790.
- 1-Hydroxy-2-naphthaldehyde + H2O + NAD+ <-> 1-Hydroxy-2-naphthoate + 2 H+ + NADH in the cytosol. 1-Hydroxy-2-naphthaldehyde: NAD+ Oxidoreductase, encoded by WP_002313336.1 or EFVG_RS04790.
- 4-Hydroxy-5-phenyltetrahydro-1,3-oxazin-2-one + NAD+ <-> 5-Phenyl-1,3-oxazinane-2,4-dione + H+ + NADH in the cytosol. 4-hydroxy-5-phenyltetrahydro-1,3-oxazin-2-one:NAD+ oxidoreductase, encoded by WP_002292500.1 or EFVG_RS11950 or EFVG_RS13375 or WP_002313980.1.
- ATP + Deoxy-5-methylcytidylate <-> 5-Methyldeoxycytidine diphosphate + ADP in the cytosol. ATP:5-methyldeoxycytidine-5-phosphate phosphotransferase, encoded by pyrH.
- H2O + 2-Hydroxy-3-methylbenzaldehyde + NAD+ <-> 3-Methylsalicylate + 2 H+ + NADH in the cytosol. 3-Methylsalicylaldehyde: NAD+ Oxidoreductase, encoded by EFVG_RS04790 or WP_002313336.1.
- 1-Naphthaldehyde + H2O + NAD+ <-> alpha-Naphthoic acid + 2 H+ + NADH in the cytosol. 1-Naphthaldehyde: NAD+ Oxidoreductase, encoded by WP_002313336.1 or EFVG_RS04790.
- 2-Naphthaldehyde + H2O + NAD+ <-> beta-Naphthoic acid + 2 H+ + NADH in the cytosol. 2-Naphthaldehyde: NAD+ Oxidoreductase, encoded by EFVG_RS04790 or WP_002313336.1.
- H2O + Penicillin <-> H+ + Penicilloic acid in the cytosol. Penicillin hydrolase, encoded by EFVG_RS14690.
- H2O + Penicillin G -> Benzylpenicilloic acid + H+ in the cytosol. Penicillin G Hydrolase, encoded by EFVG_RS14690.
- H2O + Paraoxon <-> 4-nitrophenolate + Diethylphosphoric acid + H+ in the cytosol. Paraoxon Hydrolase, encoded by WP_002308893.1 or EFVG_RS07605.
- H2O + Parathion <-> 4-nitrophenolate + Diethylthiophosphoric acid + H+ in the cytosol. Parathion Hydrolase, encoded by EFVG_RS07605 or WP_002308893.1.
- 2-Phenyl-1,3-propanediol monocarbamate + NAD+ <-> 3-Carbamoyl-2-phenylpropionaldehyde + H+ + NADH in the cytosol. 2-phenyl-1,3-propanediol monocarbamate:NAD+ oxidoreductase, encoded by WP_002313980.1 or WP_002292500.1 or EFVG_RS13375 or EFVG_RS11950.
- ATP + Streptomycin <-> ADP + Streptomycin 6-phosphate in the cytosol. ATP:streptomycin 6-phosphotransferase, encoded by WP_002309721.1 or EFVG_RS12060 or EFVG_RS05440 or EFVG_RS12990 or WP_002312814.1 or WP_002293604.1.
- NAD+ + trans-3-Chloro-2-propene-1-ol <-> H+ + NADH + trans-3-Chloroallyl aldehyde in the cytosol. trans-3-Chloro-2-propene-1-ol:NAD+ oxidoreductase, encoded by WP_002292500.1 or EFVG_RS13375 or EFVG_RS11950 or WP_002313980.1.
- 6-Thioinosine 5-monophosphate + H2O + NAD+ <-> 6-Thioxanthine 5-monophosphate + H+ + NADH in the cytosol. 6-thioinosine 5-monophosphate:NAD+ oxidoreductase, encoded by WP_002293341.1.
- ATP + Viomycin <-> ADP + H+ + O-Phosphoviomycin in the cytosol. ATP:viomycin O-phosphotransferase, encoded by WP_002292050.1 or WP_002313707.1 or WP_002316480.1 or WP_002314139.1 or EFVG_RS06655 or WP_002309692.1.

Genes: WP_002313980.1, EFVG_RS13375, WP_002292500.1, EFVG_RS11950, WP_002313336.1, EFVG_RS04790, WP_002314343.1, WP_002314426.1, WP_025477051.1, EFVG_RS09760, WP_002314142.1, EFVG_RS14035, EFVG_RS14690, EFVG_RS15055, EFVG_RS08840, EFVG_RS09925, WP_002313844.1, WP_002306719.1, pyrH, WP_002308893.1, EFVG_RS07605, WP_002309721.1, EFVG_RS12060, EFVG_RS05440, EFVG_RS12990, WP_002312814.1, WP_002293604.1, WP_002293341.1, WP_002292050.1, WP_002313707.1, WP_002316480.1, WP_002314139.1, EFVG_RS06655, WP_002309692.1

Subsystem: Xenobiotics metabolism